115544.0 (lanl/friendlyNets): Lysine degradation
Organism: Parasporobacterium paucivorans
4 reactions and 4 genes.
The model file names no subsystems; reactions are grouped by the subsystem or pathway that their identifiers have in BiGG, VMH, KEGG or MetaCyc, so a group may be only a fragment of its pathway.

reaction | equation | compartment | EC | gene rule | PMID
L-lysine carboxy-lyase (cadaverine-forming) | L-Lysine + H+ -> CO2 + Cadaverine | cytosol | 4.1.1.18 | SHJ66465.1 | -
L-Lysine 2,3-aminomutase | L-Lysine <-> L-beta-Lysine | cytosol | 5.4.3.2 | SHI81226.1 | -
Butanoyl-CoA:acetoacetate CoA-transferase | Acetoacetate + Butyryl-CoA <-> Butyrate + Acetoacetyl-CoA | cytosol | 2.8.3.9 | SHI53412.1 or SHI53467.1 | -
6-Amino-2-oxohexanoate cyclation | 2-Oxo-6-aminocaproate -> delta1-Piperideine-2-carboxylate + H2O + H+ | cytosol | - | - | -

Genes: SHJ66465.1, SHI81226.1, SHI53412.1, SHI53467.1